Xylene degradation in Escherichia fergusonii (strain ATCC 35469 / DSM 13698 / CDC 0568-73)
Subsystem of Path2Models BMID000000141361, a genome-scale metabolic model of Escherichia fergusonii (strain ATCC 35469 / DSM 13698 / CDC 0568-73). It holds 13 reactions and 12 genes.
The model assigns no subsystems; reactions are grouped by the KEGG pathway of their KEGG reaction, so a group may be only a fragment of its pathway. Arrows are two-way because the pipeline did not curate directions.

1. R05291 (MNXR59820_i), EC 1.14.12.-
   H(+) + p-toluate + dioxygen + NADPH <=> cis-1,2-dihydroxy-4-methylcyclohexa-3,5-diene-1-carboxylate + NADP(+)  (intracellular)
   Genes: EFER_1482 or EFER_1483 or EFER_1484

2. R05290 (MNXR55868_i), EC 1.14.12.-, 1.14.12.10
   H(+) + NADH(2-) + p-toluate + dioxygen <=> cis-1,2-dihydroxy-4-methylcyclohexa-3,5-diene-1-carboxylate + NAD(+)  (intracellular)
   Genes: EFER_1482 or EFER_1483 or EFER_1484

3. cis-1,2-Dihydroxy-4-methylcyclohexa-3,5-diene-1-carboxylate:NAD+ oxidoreductase (decarboxylating) (MNXR55217_i), EC 1.3.1.67
   H(+) + NADH(2-) + CO(2) + 4-methylcatechol <=> H(+) + cis-1,2-dihydroxy-4-methylcyclohexa-3,5-diene-1-carboxylate + NAD(+)  (intracellular)
   Genes: EFER_1485

4. cis-1,2-Dihydroxy-4-methylcyclohexa-3,5-diene-1-carboxylate:NADP+ oxidoreductase (decarboxylating) (MNXR56608_i), EC 1.3.1.67
   CO(2) + NADPH + 4-methylcatechol <=> cis-1,2-dihydroxy-4-methylcyclohexa-3,5-diene-1-carboxylate + NADP(+)  (intracellular)
   Genes: EFER_1485

5. acetaldehyde:NAD+ oxidoreductase (CoA-acetylating) (MNXR353_i), EC 1.2.1.10
   H(+) + NADH(2-) + acetyl-CoA(4-) <=> CoA + acetaldehyde + NAD(+)  (intracellular)
   Genes: EFER_0724 or EFER_1714 or MetaCyc_GJJM_717_MONOMER or MetaCyc_GJJM_1598_MONOMER or MetaCyc_GJJM_1707_MONOMER

6. propanal:NAD+ oxidoreductase (CoA-acylating) (MNXR3606_i), EC 1.2.1.10, 1.2.1.27
   H(+) + NADH(2-) + propionyl-CoA(4-) <=> CoA + NAD(+) + propanal  (intracellular)
   Genes: EFER_2021

7. R05428 (MNXR16097_i), EC 1.14.12.-
   H(+) + NADH(2-) + dioxygen + o-toluate <=> 1,6-dihydroxy-2-methylcyclohexa-2,4-diene-1-carboxylate + NAD(+)  (intracellular)
   Genes: EFER_1482 or EFER_1483 or EFER_1484

8. 1,2-Dihydroxy-6-methylcyclohexa-3,5-dienecarboxylate:NAD+ oxidoreductase (decarboxylating) (MNXR1532_i), EC 1.3.1.68
   1,6-dihydroxy-2-methylcyclohexa-2,4-diene-1-carboxylate + NAD(+) <=> NADH(2-) + 3-methylcatechol + CO(2)  (intracellular)
   Genes: EFER_1485

9. 1,6-dihydroxy-5-methylcyclohexa-2,4-dienecarboxylate:NAD+ oxidoreductase (decarboxylating) (MNXR55216_i), EC 1.3.1.-
   H(+) + NAD(+) + 1,2-Dihydroxy-3-methylcyclohexa-3,5-dienecarboxylate <=> H(+) + NADH(2-) + 3-methylcatechol + CO(2)  (intracellular)
   Genes: EFER_1485

10. R05665 (MNXR31928_i), EC 1.14.12.-, 1.14.12.10
   H(+) + NADH(2-) + dioxygen + m-toluate <=> NAD(+) + 1,2-Dihydroxy-3-methylcyclohexa-3,5-dienecarboxylate  (intracellular)
   Genes: EFER_1482 or EFER_1483 or EFER_1484

11. R05298 (MNXR2998_i), EC 4.1.3.-, 4.1.3.39
   pyruvate + propanal <=> 4-hydroxy-2-oxohexanoate  (intracellular)

12. R05297 (MNXR55808_i), EC 4.2.1.132, 4.2.1.80
   2-Hydroxy-cis-hex-2,4-dienoate + H2O <=> 4-hydroxy-2-oxohexanoate  (intracellular)
   Genes: MetaCyc_GJJM_3079_MONOMER

13. 2-Hydroxy-5-methyl-cis,cis-muconate 2-Oxo-5-methyl-cis-muconate isomerase (MNXR30526_i), EC 5.3.2.-
   2-Hydroxy-5-methyl-cis,cis-muconate <=> 5-methyl-2-oxo-3-hexene-1,6-dioate  (intracellular)
   Genes: EFER_1475

Genes: EFER_0724, EFER_1714, MetaCyc_GJJM_717_MONOMER, MetaCyc_GJJM_1598_MONOMER, MetaCyc_GJJM_1707_MONOMER, EFER_2021, EFER_1482, EFER_1483, EFER_1484, EFER_1485, EFER_1475, MetaCyc_GJJM_3079_MONOMER